Tryptophan synthesis in Clostridium beijerinckii NCIMB 8052
Subsystem of Clostridium_beijerincki_beijerinckii_NCIMB_8052_SEED_model (yw595/SEED), a genome-scale metabolic model of Clostridium beijerinckii NCIMB 8052. It holds 9 reactions and 8 genes.

reaction | equation | compartment | EC | gene rule | PMID
Chorismate pyruvate-lyase (amino-accepting) | L-Glutamine + Chorismate -> Pyruvate + L-Glutamate + H+ + Anthranilate | cytosol | 4.1.3.27 | peg.1731 and peg.1732 | -
N-(5-Phospho-D-ribosyl)anthranilate:pyrophosphate | Anthranilate + PRPP -> PPi + N-5-phosphoribosyl-anthranilate | cytosol | 2.4.2.18 | peg.1733 | -
N-(5-Phospho-beta-D-ribosyl)anthranilate ketol-isomerase | N-5-phosphoribosyl-anthranilate <-> 1-(2-carboxyphenylamino)-1-deoxyribulose 5-phosphate | cytosol | 5.3.1.24 | peg.1735 | -
1-(2-Carboxyphenylamino)-1-deoxy-D-ribulose-5-phosphate | H+ + 1-(2-carboxyphenylamino)-1-deoxyribulose 5-phosphate -> H2O + CO2 + Indoleglycerol phosphate | cytosol | 4.1.1.48 | peg.1734 | -
(1S,2R)-1-C-(indol-3-yl)glycerol 3-phosphate | Indoleglycerol phosphate <-> Glyceraldehyde3-phosphate + indol | cytosol | 4.2.1.20 | peg.1736 and peg.1737 | -
L-Serine hydro-lyase (adding indoleglycerol-phosphate) | L-Serine + Indoleglycerol phosphate <-> H2O + L-Tryptophan + Glyceraldehyde3-phosphate | cytosol | 4.2.1.20 | peg.1736 and peg.1737 | -
L-Serine hydro-lyase (adding indoleglycerol-phosphate) | L-Serine + indol <-> H2O + L-Tryptophan | cytosol | 4.2.1.122, 4.2.1.20 | peg.1736 and peg.1737 | -
N-(5'-Phospho-D-ribosylformimino)-5-amino-1- | phosphoribosylformiminoaicar-phosphate <-> phosphoribulosylformimino-AICAR-phosphate | cytosol | 5.3.1.16 | peg.1311 | -
Chorismate pyruvate-lyase (amino-accepting) | NH3 + Chorismate -> H2O + Pyruvate + H+ + Anthranilate | cytosol | 4.1.3.27 | peg.1731 and peg.1732 | -